Pathway: DNA replication - Arthrobacter sp. PAMC25284
KEGG pathway artc03030
Organism: Arthrobacter sp. PAMC25284 (Prokaryotes > Bacteria > Actinomycetota > Arthrobacter)
Genes are placed on KEGG's reference pathway by orthology. The organism may not use every step.
Only part of this genome's gene assignments is listed here.
Class: Genetic Information Processing > Replication and repair

Genes:
ligA (KY499_06320): DNA ligase (NAD+) [K01972; EC 6.5.1.2]
dnaB (KY499_12115): replicative DNA helicase [K02314; EC 5.6.2.3]
dnaG (KY499_06140): DNA primase [K02316; EC 2.7.7.101]
polA (KY499_02270): DNA polymerase I [K02335; EC 2.7.7.7]
dnaN (KY499_11900): DNA polymerase III subunit beta [K02338; EC 2.7.7.7]
holA (KY499_01890): DNA polymerase III subunit delta [K02340; EC 2.7.7.7]
KY499_17690: exonuclease [K02342; EC 2.7.7.7]
KY499_10085: DNA polymerase III subunit gamma and tau [K02343; EC 2.7.7.7]
